Oxidative Phosphorylation in Desulfovibrio piger
Subsystem of EMBL GEMs Desulfovibrio piger, a genome-scale metabolic model of Desulfovibrio piger. It holds 10 reactions and 9 genes.
The model file names no subsystems; reactions are grouped by the subsystem or pathway that their identifiers have in BiGG, VMH, KEGG or MetaCyc, so a group may be only a fragment of its pathway.

1. Formate dehydrogenase (quinone-8: 2 protons) (FDH2), EC 1.2.2.1
   Formate [cytosol] + 3 H+ [cytosol] + Ubiquinone-8 [cytosol] -> CO2 [cytosol] + Ubiquinol-8 [cytosol] + 2 H+ [extracellular space]
   Genes: WP_072331963.1

2. Glycerol-3-phosphate dehydrogenase (ubiquinone-8) (G3PD5)
   Glycerol 3-phosphate + Ubiquinone-8 -> Dihydroxyacetone phosphate + Ubiquinol-8  (cytosol)
   Genes: (WP_072337525.1 and WP_083575423.1) or (WP_072333077.1 and WP_072337525.1 and WP_083575423.1)

3. Glycerol-3-phosphate dehydrogenase (menaquinone-8) (G3PD6)
   Glycerol 3-phosphate + Menaquinone 8 -> Dihydroxyacetone phosphate + Menaquinol 8  (cytosol)
   Genes: (WP_072337525.1 and WP_083575423.1) or (WP_072333077.1 and WP_072337525.1 and WP_083575423.1)

4. Glycerol-3-phosphate dehydrogenase (demethylmenaquinone-8) (G3PD7), EC 1.1.99.5
   2-Demethylmenaquinone 8 + Glycerol 3-phosphate -> 2-Demethylmenaquinol 8 + Dihydroxyacetone phosphate  (cytosol)
   Genes: (WP_072337525.1 and WP_083575423.1) or (WP_072333077.1 and WP_072337525.1 and WP_083575423.1)

5. L-Lactate dehydrogenase (ubiquinone) (L_LACD2), EC 1.1.2.3
   L-Lactate + Ubiquinone-8 -> Pyruvate + Ubiquinol-8  (cytosol)
   Genes: WP_072334994.1

6. L-Lactate dehydrogenase (menaquinone) (L_LACD3), EC 1.1.2.3
   L-Lactate + Menaquinone 8 -> Menaquinol 8 + Pyruvate  (cytosol)
   Genes: WP_072334994.1

7. NADH dehydrogenase (menaquinone-8 & 0 protons) (NADH10)
   H+ + Menaquinone 8 + NADH -> Menaquinol 8 + NAD+  (cytosol)
   Genes: WP_072332745.1

8. NADPH Quinone Reductase (Menaquinone-8) (NADPHQR3)
   H+ + Menaquinone 8 + NADPH -> Menaquinol 8 + NADP+  (cytosol)
   Genes: WP_072332745.1

9. Thioredoxin reductase (NADPH) (TRDR), EC 1.8.1.9
   H+ + NADPH + Oxidized thioredoxin -> NADP+ + Reduced thioredoxin  (cytosol)
   Genes: WP_072333123.1 or WP_072337130.1 or (WP_072332893.1 and WP_072333123.1)

10. Trithionate Reductase (TTONR2pp)
   Ubiquinol-8 [cytosol] + Trithionate [extracellular space] -> 4 H+ [cytosol] + Ubiquinone-8 [cytosol] + Sulfite [extracellular space] + Thiosulfate [extracellular space]